One subsystem of EMBL GEMs Lactobacillus vaccinostercus DSM 20634, a genome-scale metabolic model of Lactobacillus vaccinostercus DSM 20634: 6 reactions and 2 genes.
The model file names no subsystems; reactions are grouped by the subsystem or pathway that their identifiers have in BiGG, VMH, KEGG or MetaCyc, so a group may be only a fragment of its pathway.

reaction | equation | compartment | EC | gene rule | PMID
D-alanine-D-alanine dipeptidase | D-Alanyl-D-alanine + H2O → 2 D-Alanine | cytosol | 3.4.13.22 | WP_057780469.1 | -
D alanine D alanine dipeptidase | D-Alanyl-D-alanine + H2O → 2 D-Alanine | periplasm | 3.4.13.22 | - | -
Murein L,D-endopeptidase (murein5px3p) (periplasm) | H2O + Two disacharide linked murein units, pentapeptide corsslinked tripeptide (A2pm->A2pm) (middle of chain) → Two linked disacharide pentapeptide and tripeptide murein units (uncrosslinked, middle of chain) | periplasm | - | WP_057780949.1 | -
Murein lytic transglycosylase (murein4p3p) (periplasm) | Two linked disacharide tetrapeptide and tripeptide murein units (uncrosslinked, middle of chain) → N-Acetyl-D-glucosamine(anhydrous)N-Acetylmuramyl-tripeptide + N-Acetyl-D-glucosamine(anhydrous)N-Acetylmuramyl-tetrapeptide | periplasm | - | - | -
N-Acetyl-D-glucosamine(anhydrous)N-Acetylmuramyl-tripeptide amidase (periplasm) | N-Acetyl-D-glucosamine(anhydrous)N-Acetylmuramyl-tripeptide + H2O → L-alanine-D-glutamate-meso-2,6-diaminoheptanedioate + N-Acetyl-D-glucosamine(anhydrous)N-Acetylmuramic acid | periplasm | - | - | -
N-Acetyl-D-glucosamine(anhydrous)N-Acetylmuramyl-tetrapeptide L,D-carboxypeptidase (periplasmic) | N-Acetyl-D-glucosamine(anhydrous)N-Acetylmuramyl-tetrapeptide + H2O → D-Alanine + N-Acetyl-D-glucosamine(anhydrous)N-Acetylmuramyl-tripeptide | periplasm | - | - | -

Subsystem: Murein Recycling